ROS detoxification in Escherichia coli MS 182 1
Subsystem of AGORA2 Escherichia coli MS 182 1, a genome-scale metabolic model of Escherichia coli MS 182 1, version 2.01. It holds 3 reactions and 9 genes.

1. Superoxide Dismutase (SPODM), EC 1.15.1.1
   2 H+ + 2 superoxide => Hydrogen peroxide + O2  (cytosol)
   Genes: HMPREF9548_RS18360 or (WP_000007283.1 or HMPREF9548_RS11165) or HMPREF9548_RS11215 or WP_001297064.1 or WP_001296937.1

2. hydrogen peroxide reductase (thioredoxin) (THIORDXi), EC 1.11.1.7
   Hydrogen peroxide + Reduced thioredoxin => 2 H2O + Oxidized thioredoxin  (cytosol)
   Genes: HMPREF9548_RS16855

3. Hydrogen-Peroxide:Hydrogen-Peroxide Oxidoreductase Ec:1.11.1.6 (r0010)
   2 Hydrogen peroxide => 2 H2O + O2  (cytosol)
   Genes: (HMPREF9548_RS04955 or HMPREF9548_RS10790) or (HMPREF9548_RS04955 or HMPREF9548_RS10790)

Genes: HMPREF9548_RS18360, WP_000007283.1, HMPREF9548_RS11165, HMPREF9548_RS11215, WP_001297064.1, WP_001296937.1, HMPREF9548_RS16855, HMPREF9548_RS04955, HMPREF9548_RS10790